2_gapfilling_blastp (AuReMe/MeneVal): incomplete reductive TCA cycle
Organism: an organism or community that the file does not name
5 reactions and 17 genes.

1. Fumarate hydratase class II
   (S)-malate ⇌ H2O + fumarate  (cytosol)
   Genes: (c2003) or (c2004) or (c5127)

2. Fumarate reductase 13 kDa hydrophobic protein
   a menaquinol + fumarate ⇌ a menaquinone + succinate  (cytosol)
   Genes: (c5241) or (c5239) or (c5240) or (c5242)

3. Succinyl-CoA synthetase
   succinate + coenzyme A + ATP ⇌ succinyl-CoA + ADP + phosphate  (cytosol)
   Genes: (c0806) or (c0805) or (c5036) or (c5037) or (c0806 and c5037)

4. NAD-dependent malic enzyme
   (S)-malate + NAD+ ⇌ oxaloacetate + NADH + H+  (cytosol)
   Genes: (c2751) or (c0885) or (c4396) or (c1912) or (c3991)

5. pyruvate oxidoreductase
   2 an oxidized ferredoxin [iron-sulfur] cluster + pyruvate + coenzyme A ⇌ acetyl-CoA + CO2 + 2 a reduced ferredoxin [iron-sulfur] cluster + H+  (cytosol)
   Genes: c1127